8209 (SBRG/Pseudomonas_putida_GEMs): Lipopolysaccharide/O-antigen Biosynthesis
Organism: an organism or community that the file does not name
4 reactions and 5 genes.
The model file names no subsystems; reactions are grouped by the subsystem or pathway that their identifiers have in BiGG, VMH, KEGG or MetaCyc, so a group may be only a fragment of its pathway.

1. UDP N acetylglucosamine acyltransferase hydroxydecanoyl (UAGAAT2), EC 2.3.1.129
   (R)-3-Hydroxydecanoyl-[acyl-carrier protein] + UDP-N-acetyl-D-glucosamine ⇌ Acyl carrier protein + UDP 3 O 3 hydroxydecanoyl N acetylglucosamine  (cytosol)
   Genes: PP_1915 and PP_1603

2. UDP 3 O acetylglucosamine deacetylase hydroxydecanoil (UHGADA2)
   H2O + UDP 3 O 3 hydroxydecanoyl N acetylglucosamine → Acetate + UDP 3 O 3 hydroxydecanoyl D glucosamine  (cytosol)
   Genes: PP_1343

3. UDP 3 O 3 hydroxymyristoyl glucosamine acyltransferase (U23GAAT2)
   (R)-3-Hydroxydodecanoyl-[acyl-carrier protein] + UDP 3 O 3 hydroxydecanoyl D glucosamine → Acyl carrier protein + H+ + UDP 2 3 3 hydroxydode decanoyl glucosamine  (cytosol)
   Genes: PP_1601

4. Lipid A disaccaride synthase (LPADSS2), EC 2.4.1.182
   2 3 3 hydroxydode decanoyl beta D glucosaminyl 1 phosphate + UDP 2 3 3 hydroxydode decanoyl glucosamine → H+ + Lipid A Disaccharide dode and decanoyl + UDP  (cytosol)
   Genes: PP_1604